One subsystem of Pseudomonas fluorescens PfO-1 (ModelSEED/ProjectNotebooks), a genome-scale metabolic model of Pseudomonas fluorescens: 142 reactions and 215 genes.
The model file names no subsystems; reactions are grouped by the subsystem or pathway that their identifiers have in BiGG, VMH, KEGG or MetaCyc, so a group may be only a fragment of its pathway.

1. D-Xylose-ABC transport
   H2O [cytosol] + Xylose [extracellular space] + ATP [cytosol] → Xylose [cytosol] + H+ [cytosol] + ADP [cytosol] + Phosphate [cytosol]
   Genes: peg_1499 and peg_1498 and peg_1497

2. L-Valine-ABC transport, EC 3.6.3.22
   L-Valine [extracellular space] + H2O [cytosol] + ATP [cytosol] → H+ [cytosol] + ADP [cytosol] + L-Valine [cytosol] + Phosphate [cytosol]
   Genes: peg_572 or peg_234 or peg_251 or peg_570 or peg_571 or peg_569 or peg_235 or peg_236 or peg_237

3. L-valine transport in via proton symport
   L-Valine [extracellular space] + H+ [extracellular space] ⇌ H+ [cytosol] + L-Valine [cytosol]
   Genes: peg_1697

4. Putrescine-ABC transport, EC 3.6.3.31
   H2O [cytosol] + ATP [cytosol] + Putrescine [extracellular space] → Putrescine [cytosol] + H+ [cytosol] + ADP [cytosol] + Phosphate [cytosol]
   Genes: peg_3820 or peg_1103 or peg_1102 or peg_4179 or peg_5273 or peg_5350 or peg_4260 or peg_4261 or peg_5352 or peg_5274 or peg_5351 or peg_4180 or peg_1105 or peg_1104 or peg_3821 or peg_3987 or peg_3822 or peg_3823

5. L-Histidine-ABC transport, EC 3.6.3.21
   L-Histidine [extracellular space] + H2O [cytosol] + ATP [cytosol] → L-Histidine [cytosol] + H+ [cytosol] + ADP [cytosol] + Phosphate [cytosol]
   Genes: peg_1263 and peg_1266 and peg_1265

6. L-Proline-ABC transport, EC 3.6.3.22
   L-Proline [extracellular space] + H2O [cytosol] + ATP [cytosol] → H+ [cytosol] + ADP [cytosol] + L-Proline [cytosol] + Phosphate [cytosol]
   Genes: peg_12 or peg_4650 or peg_1965 or peg_3800 or peg_3801 or peg_4648 or peg_4649

7. EX_pro_L_e
   L-Proline [extracellular space] ⇌ L-Proline [cytosol]
   Genes: peg_4617

8. Na+:proline symport
   L-Proline [extracellular space] + Na+ [extracellular space] ⇌ L-Proline [cytosol] + Na+ [cytosol]
   Genes: peg_2117

9. L-proline transport in via proton symport
   L-Proline [extracellular space] + H+ [extracellular space] ⇌ H+ [cytosol] + L-Proline [cytosol]
   Genes: peg_4617

10. Nitrate-ABC transport, EC 3.6.3.26, 7.3.2.e
   H2O [cytosol] + ATP [cytosol] + Nitrate [extracellular space] → H+ [cytosol] + Nitrate [cytosol] + ADP [cytosol] + Phosphate [cytosol]
   Genes: peg_2782 or peg_2781 or peg_2391

11. Nitrate reductase (Menaquinol-8)
   Menaquinol 8 [cytosol] + 2 H+ [cytosol] + Nitrate [cytosol] ⇌ H2O [cytosol] + Nitrite [cytosol] + 2 H+ [extracellular space] + Menaquinone 8 [cytosol]
   Genes: peg_1880 and peg_1882

12. Nitrate reductase (Ubiquinol-8), EC 1.7.99.4
   2 H+ [cytosol] + Nitrate [cytosol] + Ubiquinol-8 [cytosol] ⇌ Ubiquinone-8 [cytosol] + H2O [cytosol] + Nitrite [cytosol] + 2 H+ [extracellular space]
   Genes: peg_1880

13. nitrite transport in via proton symport
   Nitrite [extracellular space] + H+ [extracellular space] ⇌ H+ [cytosol] + Nitrite [cytosol]
   Genes: peg_1884

14. nitrate transport in via proton symport
   H+ [extracellular space] + Nitrate [extracellular space] ⇌ H+ [cytosol] + Nitrate [cytosol]
   Genes: peg_1884

15. Taurine-ABC transport, EC 3.6.3.36, 3.A.1.17.-
   Taurine [extracellular space] + H2O [cytosol] + ATP [cytosol] → Taurine [cytosol] + H+ [cytosol] + ADP [cytosol] + Phosphate [cytosol]
   Genes: peg_2782 or peg_2781 or peg_450 or peg_448 or peg_449 or peg_126 or peg_127 or peg_2391 or peg_3911

16. L-Aspartate-ABC transport, EC 3.6.3.21
   L-Aspartate [extracellular space] + H2O [cytosol] + ATP [cytosol] → L-Aspartate [cytosol] + H+ [cytosol] + ADP [cytosol] + Phosphate [cytosol]
   Genes: peg_4870

17. Aspartate-H+ symport
   L-Aspartate [extracellular space] + H+ [extracellular space] ⇌ L-Aspartate [cytosol] + H+ [cytosol]
   Genes: peg_29

18. Sulfate-ABC transport, EC 3.6.3.25
   H2O [cytosol] + ATP [cytosol] + Sulfate [extracellular space] → Sulfate [cytosol] + H+ [cytosol] + ADP [cytosol] + Phosphate [cytosol]
   Genes: peg_1669

19. sulfate transport in via proton symport, EC 2.A.53.-.-
   H+ [extracellular space] + Sulfate [extracellular space] ⇌ Sulfate [cytosol] + H+ [cytosol]
   Genes: peg_11 or peg_4022

20. L-Arginine-ABC transport, EC 3.6.3.21, 3.A.1.3.-
   H2O [cytosol] + ATP [cytosol] + L-Arginine [extracellular space] → L-Arginine [cytosol] + H+ [cytosol] + ADP [cytosol] + Phosphate [cytosol]
   Genes: peg_1906

21. arginine/ornithine antiporter
   L-Arginine [extracellular space] + Ornithine [cytosol] ⇌ Ornithine [extracellular space] + L-Arginine [cytosol]
   Genes: peg_5198 and peg_5197

22. L-Leucine-ABC transport, EC 3.6.3.22
   L-Leucine [extracellular space] + H2O [cytosol] + ATP [cytosol] → L-Leucine [cytosol] + H+ [cytosol] + ADP [cytosol] + Phosphate [cytosol]
   Genes: peg_572 or peg_573 or peg_234 or peg_251 or peg_570 or peg_571 or peg_569 or peg_235 or peg_236 or peg_237

23. Branched chain amino acid:H+ symporter (Leucine)
   L-Leucine [extracellular space] + H+ [extracellular space] ⇌ L-Leucine [cytosol] + H+ [cytosol]
   Genes: peg_1697

24. Ferrichrome ABC transport
   Ferrichrome [extracellular space] + H2O [cytosol] + ATP [cytosol] → H+ [cytosol] + ADP [cytosol] + Ferrichrome [cytosol] + Phosphate [cytosol]
   Genes: peg_4730

25. Vitamin ABC transport
   Vitamin B12 [extracellular space] + H2O [cytosol] + ATP [cytosol] → Vitamin B12 [cytosol] + H+ [cytosol] + ADP [cytosol] + Phosphate [cytosol]
   Genes: peg_275 and peg_5347

26. L-Isoleucine-ABC transport, EC 3.6.3.22
   L-Isoleucine [extracellular space] + H2O [cytosol] + ATP [cytosol] → L-Isoleucine [cytosol] + H+ [cytosol] + ADP [cytosol] + Phosphate [cytosol]
   Genes: peg_572 or peg_234 or peg_251 or peg_570 or peg_571 or peg_569 or peg_235 or peg_236 or peg_237

27. Branched chain amino acid:H+ symporter (Isoleucine)
   L-Isoleucine [extracellular space] + H+ [extracellular space] ⇌ L-Isoleucine [cytosol] + H+ [cytosol]
   Genes: peg_1697

28. L-Arabinose-ABC transport
   L-Arabinose [extracellular space] + H2O [cytosol] + ATP [cytosol] → H+ [cytosol] + ADP [cytosol] + L-Arabinose [cytosol] + Phosphate [cytosol]
   Genes: peg_2581 and peg_2565 and peg_2564

29. Spermidine-ABC transport, EC 3.6.3.31
   Spermidine [extracellular space] + H2O [cytosol] + ATP [cytosol] → H+ [cytosol] + ADP [cytosol] + Spermidine [cytosol] + Phosphate [cytosol]
   Genes: peg_3820 or peg_1103 or peg_1102 or peg_4179 or peg_5273 or peg_5350 or peg_4260 or peg_4261 or peg_5352 or peg_5274 or peg_5351 or peg_4180 or peg_1105 or peg_1104 or peg_3821 or peg_3987 or peg_3822 or peg_3823

30. Thiosulfate-ABC transport, EC 3.6.3.25, 7.3.2.d
   H2S2O3 [extracellular space] + H2O [cytosol] + ATP [cytosol] → H2S2O3 [cytosol] + H+ [cytosol] + ADP [cytosol] + Phosphate [cytosol]
   Genes: peg_388 or peg_391 or peg_1669

31. Betaine-ABC transport, EC 3.A.1.12.-
   H2O [cytosol] + ATP [cytosol] + BET [extracellular space] → H+ [cytosol] + ADP [cytosol] + Phosphate [cytosol] + BET [cytosol]
   Genes: peg_12 or peg_4650 or peg_1965 or peg_3800 or peg_3801 or peg_4648 or peg_4649

32. D-Methionine-ABC transport, EC 7.4.2.j
   D-Methionine [extracellular space] + H2O [cytosol] + ATP [cytosol] → H+ [cytosol] + ADP [cytosol] + D-Methionine [cytosol] + Phosphate [cytosol]
   Genes: peg_1451 or peg_430 or peg_431 or peg_1421 or peg_1420 or peg_417 or peg_429

33. potassium transport out via proton antiport, EC 2.A.37.-.-
   K+ [cytosol] + H+ [extracellular space] ⇌ H+ [cytosol] + K+ [extracellular space]
   Genes: peg_1298 or peg_1

34. Isethionate transport via ABC system
   H2O [cytosol] + ATP [cytosol] + Isethionate [extracellular space] → H+ [cytosol] + Isethionate [cytosol] + ADP [cytosol] + Phosphate [cytosol]
   Genes: peg_3911

35. cysteate transport via ABC system
   L-Cysteate [extracellular space] + H2O [cytosol] + ATP [cytosol] → L-Cysteate [cytosol] + H+ [cytosol] + ADP [cytosol] + Phosphate [cytosol]
   Genes: peg_3911

36. Orthophosphate-ABC transport, EC 3.6.3.27, 3.A.1.7.-, 7.3.2.1
   H2O [cytosol] + ATP [cytosol] + Phosphate [extracellular space] ⇌ H+ [cytosol] + ADP [cytosol] + 2 Phosphate [cytosol]
   Genes: peg_4400 and peg_4565 and peg_4402

37. L-Glutamate-ABC transport, EC 3.6.3.21
   L-Glutamate [extracellular space] + H2O [cytosol] + ATP [cytosol] → L-Glutamate [cytosol] + H+ [cytosol] + ADP [cytosol] + Phosphate [cytosol]
   Genes: peg_4870

38. GLUt4i
   L-Glutamate [extracellular space] + Na+ [extracellular space] ⇌ L-Glutamate [cytosol] + Na+ [cytosol]
   Genes: peg_5169

39. GLUt2
   L-Glutamate [extracellular space] + H+ [extracellular space] ⇌ L-Glutamate [cytosol] + H+ [cytosol]
   Genes: peg_29

40. Zinc-ABC transport, EC 3.A.1.15.-, 7.2.2.s
   Zn2+ [extracellular space] + H2O [cytosol] + ATP [cytosol] → H+ [cytosol] + ADP [cytosol] + Phosphate [cytosol] + Zn2+ [cytosol]
   Genes: peg_4675 or peg_46 or peg_4673 or peg_4674 or peg_49 or peg_48

41. Glucose dehydrogenase (ubiquinone-8 as acceptor)
   D-Glucose [extracellular space] + Ubiquinone-8 [cytosol] + H2O [extracellular space] → GLCN [extracellular space] + H+ [extracellular space] + Ubiquinol-8 [cytosol]
   Genes: peg_3062 or peg_5669

42. formate dehydrogenase (quinone-8: 2 protons), EC 1.2.2.1
   Ubiquinone-8 [cytosol] + 3 H+ [cytosol] + Formate [cytosol] → 2 H+ [extracellular space] + CO2 [cytosol] + Ubiquinol-8 [cytosol]
   Genes: peg_3402 and peg_3403 and peg_5737

43. cytochrome oxidase bo3 (ubiquinol-8: 2.5 protons)
   0.5 O2 [cytosol] + 2.5 H+ [cytosol] + Ubiquinol-8 [cytosol] → Ubiquinone-8 [cytosol] + H2O [cytosol] + 2.5 H+ [extracellular space]
   Genes: peg_4236 or peg_4237 or peg_4238 or peg_1688 or peg_4239 or peg_4338 or peg_4339

44. Lead (Pb+2) ABC transporter
   Pb [cytosol] + H2O [cytosol] + ATP [cytosol] → Pb [extracellular space] + H+ [cytosol] + ADP [cytosol] + Phosphate [cytosol]
   Genes: peg_342 or peg_5180

45. Mercury (Hg+2) ABC transporter
   H2O [cytosol] + ATP [cytosol] + Hg2+ [cytosol] → H+ [cytosol] + ADP [cytosol] + Hg2+ [extracellular space] + Phosphate [cytosol]
   Genes: peg_342 or peg_5180

46. NAD(P) transhydrogenase, EC 1.6.1.1
   NADH [cytosol] + 2 H+ [extracellular space] + NADP [cytosol] ⇌ NADPH [cytosol] + NAD [cytosol] + 2 H+ [cytosol]
   Genes: peg_100 or peg_99 or peg_101 or peg_3592

47. NADH dehydrogenase (ubiquinone-8 & 3.5 protons), EC 1.6.5.3
   Ubiquinone-8 [cytosol] + NADH [cytosol] + 4.5 H+ [cytosol] ⇌ NAD [cytosol] + 3.5 H+ [extracellular space] + Ubiquinol-8 [cytosol]
   Genes: peg_2661 and peg_2660 and peg_2654 and peg_2665 and peg_2664 and peg_2663 and peg_2662 and peg_2658 and peg_2657 and peg_2656 and peg_2655 and peg_2666 and peg_2659

48. Fe3+-ABC transport, EC 3.6.3.30, 7.2.2.e
   H2O [cytosol] + ATP [cytosol] + fe3 [extracellular space] → fe3 [cytosol] + H+ [cytosol] + ADP [cytosol] + Phosphate [cytosol]
   Genes: UNIVERSAL

49. Uracil ion-coupled transport, EC 2.A.40.-.-
   Uracil [extracellular space] + H+ [extracellular space] ⇌ Uracil [cytosol] + H+ [cytosol]
   Genes: peg_4525

50. magnesium transport via ABC system, EC 3.6.3.2, 7.2.2.m
   H2O [cytosol] + ATP [cytosol] + Mg [extracellular space] → Mg [cytosol] + H+ [cytosol] + ADP [cytosol] + Phosphate [cytosol]
   Genes: UNIVERSAL

51. L-malate transport in via proton symport, EC 2.A.56.-.-
   H+ [extracellular space] + L-Malate [extracellular space] ⇌ L-Malate [cytosol] + H+ [cytosol]
   Genes: peg_4964 or peg_2513 or peg_3724

52. Malate transport via proton symport (2 H)
   2 H+ [extracellular space] + L-Malate [extracellular space] ⇌ L-Malate [cytosol] + 2 H+ [cytosol]
   Genes: peg_4494

53. L-lactate reversible transport via proton symport
   L-Lactate [extracellular space] + H+ [extracellular space] ⇌ H+ [cytosol] + L-Lactate [cytosol]
   Genes: peg_810

54. NMN permease
   Nicotinamide ribonucleotide [extracellular space] ⇌ Nicotinamide ribonucleotide [cytosol]
   Genes: peg_2893

55. MOPS transport via ABC system
   MOPS [extracellular space] + H2O [cytosol] + ATP [cytosol] → H+ [cytosol] + ADP [cytosol] + Phosphate [cytosol] + MOPS [cytosol]
   Genes: peg_3911

56. methanesulfonate transport via ABC system
   H2O [cytosol] + ATP [cytosol] + methanesulfonate [extracellular space] → H+ [cytosol] + ADP [cytosol] + methanesulfonate [cytosol] + Phosphate [cytosol]
   Genes: peg_3911

57. L-methionine R-oxide transport via ABC system
   H2O [cytosol] + ATP [cytosol] + L-methionine R-oxide [extracellular space] → H+ [cytosol] + ADP [cytosol] + L-methionine R-oxide [cytosol] + Phosphate [cytosol]
   Genes: peg_1451 or peg_430 or peg_431 or peg_1421 or peg_1420 or peg_417 or peg_429

58. magnesium transport in/out via permease (no H+), EC 1.A.35.-.-
   Mg [extracellular space] → Mg [cytosol]
   Genes: peg_3065 or peg_4806

59. L-methionine S-oxide transport via ABC system
   H2O [cytosol] + ATP [cytosol] + L-Methionine S-oxide [extracellular space] → H+ [cytosol] + ADP [cytosol] + L-Methionine S-oxide [cytosol] + Phosphate [cytosol]
   Genes: peg_1451 or peg_430 or peg_431 or peg_1421 or peg_1420 or peg_417 or peg_429

60. manganese transport in via proton symport, EC 2.A.55.-.-
   Mn2+ [extracellular space] + H+ [extracellular space] → Mn2+ [cytosol] + H+ [cytosol]
   Genes: peg_2498

61. succinate transport via proton symport (2 H)
   Succinate [extracellular space] + 2 H+ [extracellular space] ⇌ Succinate [cytosol] + 2 H+ [cytosol]
   Genes: peg_4494

62. succinate transporter in/out via proton symport, EC 2.A.56.-.-
   Succinate [extracellular space] + H+ [extracellular space] ⇌ Succinate [cytosol] + H+ [cytosol]
   Genes: peg_4964 or peg_3561 or peg_2513 or peg_3724

63. Fumarate transport via proton symport (2 H)
   2 H+ [extracellular space] + Fumarate [extracellular space] ⇌ 2 H+ [cytosol] + Fumarate [cytosol]
   Genes: peg_4494

64. fumarate transport in/out via proton symport, EC 2.A.56.-.-
   H+ [extracellular space] + Fumarate [extracellular space] ⇌ H+ [cytosol] + Fumarate [cytosol]
   Genes: peg_4964 or peg_3561 or peg_2513 or peg_3724

65. Cob(1)alamin transport via ABC system, EC 3.6.3.33
   Cbl [extracellular space] + H2O [cytosol] + ATP [cytosol] → Cbl [cytosol] + H+ [cytosol] + ADP [cytosol] + Phosphate [cytosol]
   Genes: peg_5347 or peg_5346 or peg_2943

66. Potassium ABC transporter, EC 3.6.3.10, 3.6.3.12, 7.2.2.d
   H2O [cytosol] + ATP [cytosol] + K+ [extracellular space] → K+ [cytosol] + H+ [cytosol] + ADP [cytosol] + Phosphate [cytosol]
   Genes: peg_3970 and peg_3968 and peg_3969

67. Tetradecanoate transport via proton symport
   Myristic acid [extracellular space] + H+ [extracellular space] ⇌ H+ [cytosol] + Myristic acid [cytosol]
   Genes: peg_738 or peg_1733

68. Hexadecanoate transport via proton symport
   Palmitate [extracellular space] + H+ [extracellular space] ⇌ H+ [cytosol] + Palmitate [cytosol]
   Genes: peg_738 or peg_1733

69. Octadecanoate transport via proton symport
   ocdca [extracellular space] + H+ [extracellular space] ⇌ ocdca [cytosol] + H+ [cytosol]
   Genes: peg_738 or peg_1733

70. butanoate transport in via proton symport
   H+ [extracellular space] + Butyrate [extracellular space] ⇌ Butyrate [cytosol] + H+ [cytosol]
   Genes: peg_4618

71. Hypoxanthine ion-coupled transport
   H+ [extracellular space] + HYXN [extracellular space] ⇌ HYXN [cytosol] + H+ [cytosol]
   Genes: peg_5058 or peg_1812

72. Xanthine ion-coupled transport, EC 2.A.40.-.-
   H+ [extracellular space] + XAN [extracellular space] ⇌ H+ [cytosol] + XAN [cytosol]
   Genes: peg_3520 or peg_2866 or peg_3447 or peg_1779

73. Proton sodium antiport
   H+ [cytosol] + Na+ [extracellular space] ⇌ H+ [extracellular space] + Na+ [cytosol]
   Genes: peg_1152 or peg_2882 or peg_1081

74. Potassium uptake, EC 1.A.1.-.-
   K+ [extracellular space] ⇌ K+ [cytosol]
   Genes: peg_5446 or peg_1360 or peg_1766 or peg_2109

75. galacturonate transport in via proton symport, EC 2.A.1.14.-
   D-Galacturonate [extracellular space] + H+ [extracellular space] ⇌ D-Galacturonate [cytosol] + H+ [cytosol]
   Genes: peg_5068 or peg_2580

76. Ammonia transport via diffusion
   NH3 [extracellular space] ⇌ NH3 [cytosol]
   Genes: peg_3267 or peg_5656

77. CO2 transport via diffusion
   CO2 [extracellular space] ⇌ CO2 [cytosol]
   Genes: none (spontaneous)

78. Glucose-phosphotransferase (PTS) system
   D-Glucose [extracellular space] + Phosphoenolpyruvate [cytosol] ⇌ Pyruvate [cytosol] + D-glucose-6-phosphate [cytosol]
   Genes: peg_1061

79. N-Acetyl-D-glucosamine transport via PEP:Pyr PTS
   N-Acetyl-D-glucosamine [extracellular space] + Phosphoenolpyruvate [cytosol] ⇌ Pyruvate [cytosol] + N-Acetyl-D-glucosamine 6-phosphate [cytosol]
   Genes: peg_1060

80. D-fructose transport via PEP:Pyr PTS
   D-Fructose [extracellular space] + Phosphoenolpyruvate [cytosol] ⇌ D-fructose-1-phosphate [cytosol] + Pyruvate [cytosol]
   Genes: peg_850 and peg_852

81. O2 transport via diffusion
   O2 [extracellular space] ⇌ O2 [cytosol]
   Genes: none (spontaneous)

82. citrate uptake, EC 2.A.1.6.-
   Citrate [cytosol] + H+ [cytosol] → H+ [extracellular space] + Citrate [extracellular space]
   Genes: peg_18

83. L-Methionine ABC transport, EC 3.6.3.22
   H2O [cytosol] + ATP [cytosol] + L-Methionine [extracellular space] → H+ [cytosol] + ADP [cytosol] + L-Methionine [cytosol] + Phosphate [cytosol]
   Genes: peg_1451 or peg_430 or peg_431 or peg_1421 or peg_1420 or peg_417 or peg_429

84. cytochrome oxidase bd (menaquinol-8: 2 protons)
   Menaquinol 8 [cytosol] + 0.5 O2 [cytosol] + 2 H+ [cytosol] → H2O [cytosol] + 2 H+ [extracellular space] + Menaquinone 8 [cytosol]
   Genes: peg_4236 or peg_4237 or peg_4238 or peg_1688 or peg_4239 or peg_4338 or peg_4339

85. L-tryptophan transport in via proton symport, EC 2.A.3.1.-
   L-Tryptophan [extracellular space] + H+ [extracellular space] ⇌ H+ [cytosol] + L-Tryptophan [cytosol]
   Genes: peg_1312

86. Urea transport via facilitate diffusion
   Urea [extracellular space] ⇌ Urea [cytosol]
   Genes: peg_1671

87. sulfoacetate transport via ABC system
   H2O [cytosol] + ATP [cytosol] + Sulfoacetate [extracellular space] → H+ [cytosol] + ADP [cytosol] + Phosphate [cytosol] + Sulfoacetate [cytosol]
   Genes: peg_3911

88. FE3t4
   fe3 [extracellular space] → fe3 [cytosol]
   Genes: peg_2619 and peg_2620 and peg_2618

89. Thiamine transport in via proton symport
   Thiamin [extracellular space] + H+ [extracellular space] → Thiamin [cytosol] + H+ [cytosol]
   Genes: GAP

90. acetoacetate transport via proton symport
   Acetoacetate [extracellular space] + H+ [extracellular space] ⇌ H+ [cytosol] + Acetoacetate [cytosol]
   Genes: peg_4618

91. 2-oxoglutarate transport in via proton symport, EC 2.A.1.6.-
   2-Oxoglutarate [extracellular space] + H+ [extracellular space] ⇌ 2-Oxoglutarate [cytosol] + H+ [cytosol]
   Genes: peg_5391

92. cobalt transport in/out via permease (no H+)
   Co2+ [extracellular space] → Co2+ [cytosol]
   Genes: peg_3065

93. chlorideion transport out via diffusion
   Cl- [extracellular space] ⇌ Cl- [cytosol]
   Genes: UNIVERSAL

94. transport of (r)-3-hydroxybutanoate [extraorganism-cytosol](passive)
   (R)-3-Hydroxybutanoate [extracellular space] ⇌ (R)-3-Hydroxybutanoate [cytosol]
   Genes: peg_3530

95. transport of malonate [extraorganism-cytosol](secondary symport)
   Malonate [extracellular space] + Na+ [extracellular space] ⇌ Malonate [cytosol] + Na+ [cytosol]
   Genes: peg_4875 and peg_4876

96. Gly-Phe ABC transporters, EC 3.A.1.5.-
   Gly-Phe [extracellular space] + H2O [cytosol] + ATP [cytosol] → ADP [cytosol] + Gly-Phe [cytosol] + Phosphate [cytosol]
   Genes: peg_870 or peg_872 or peg_2339 or peg_866 or peg_867 or peg_868 or peg_869 or peg_873 or peg_4290

97. choline transport via proton symport
   H+ [extracellular space] + Choline [extracellular space] → Choline [cytosol] + H+ [cytosol]
   Genes: peg_441 or peg_4651

98. Gly-Try ABC transporters, EC 3.A.1.5.-
   Gly-Tyr [extracellular space] + H2O [cytosol] + ATP [cytosol] → ADP [cytosol] + Gly-Tyr [cytosol] + Phosphate [cytosol]
   Genes: peg_870 or peg_872 or peg_2339 or peg_866 or peg_867 or peg_868 or peg_869 or peg_873 or peg_4290

99. Gly-Cys ABC transporters, EC 3.A.1.5.-
   H2O [cytosol] + ATP [cytosol] + Gly-Cys [extracellular space] → Gly-Cys [cytosol] + ADP [cytosol] + Phosphate [cytosol]
   Genes: peg_870 or peg_872 or peg_2339 or peg_866 or peg_867 or peg_868 or peg_869 or peg_873 or peg_4290

100. Gly-Leu ABC transporters, EC 3.A.1.5.-
   Gly-Leu [extracellular space] + H2O [cytosol] + ATP [cytosol] → ADP [cytosol] + Gly-Leu [cytosol] + Phosphate [cytosol]
   Genes: peg_870 or peg_872 or peg_2339 or peg_866 or peg_867 or peg_868 or peg_869 or peg_873 or peg_4290

101. Arsenate transporter
   Arsenate [cytosol] → Arsenate [extracellular space]
   Genes: peg_1373 or peg_2380

102. cytochrome-c oxidase (H+/e- = 2), EC 1.9.3.1
   0.5 O2 [cytosol] + 6 H+ [cytosol] + 2 Cytochrome c2+ [cytosol] ⇌ H2O [cytosol] + 4 H+ [extracellular space] + 2 Cytochrome c3+ [cytosol]
   Genes: peg_62 and peg_65 and peg_64

103. galactarate transport in via proton symport, EC 2.A.3.1.-
   D-Mucic acid [extracellular space] + H+ [extracellular space] ⇌ D-Mucic acid [cytosol] + H+ [cytosol]
   Genes: peg_886

104. ethanesulfonate transport via ABC system
   ethanesulfonate [extracellular space] + H2O [cytosol] + ATP [cytosol] → ethanesulfonate [cytosol] + H+ [cytosol] + ADP [cytosol] + Phosphate [cytosol]
   Genes: peg_3911

105. PIt6, EC 2.A.20.-.-
   H+ [cytosol] + Phosphate [cytosol] → H+ [extracellular space] + Phosphate [extracellular space]
   Genes: peg_586 or peg_5015

106. H2Ot5
   H2O [cytosol] → H2O [extracellular space]
   Genes: none (spontaneous)

107. PIt8, EC 2.A.58.-.-
   Phosphate [extracellular space] + 3 Na+ [extracellular space] ⇌ 3 Na+ [cytosol] + Phosphate [cytosol]
   Genes: peg_21

108. iron (II) transport via ABC system
   H2O [cytosol] + ATP [cytosol] + Fe2+ [extracellular space] → Fe2+ [cytosol] + H+ [cytosol] + ADP [cytosol] + Phosphate [cytosol]
   Genes: UNIVERSAL

109. hexanesulfonate transport via ABC system
   H2O [cytosol] + ATP [cytosol] + hexanesulfonate [extracellular space] → H+ [cytosol] + ADP [cytosol] + hexanesulfonate [cytosol] + Phosphate [cytosol]
   Genes: peg_3911

110. glucuronate transport in via proton symport, EC 2.A.1.14.-
   Glucuronate [extracellular space] + H+ [extracellular space] ⇌ Glucuronate [cytosol] + H+ [cytosol]
   Genes: peg_5068 or peg_2580

111. glucarate transport in via proton symport, EC 2.A.3.1.-
   H+ [extracellular space] + D-Glucarate [extracellular space] ⇌ H+ [cytosol] + D-Glucarate [cytosol]
   Genes: peg_886

112. glycerol-3-phosphate transport in via proton symport
   Glycerol-3-phosphate [extracellular space] + H+ [extracellular space] ⇌ H+ [cytosol] + Glycerol-3-phosphate [cytosol]
   Genes: peg_2960 or peg_5471

113. chromate transport out via proton antiport, EC 2.A.51.-.-
   chromate [cytosol] + H+ [extracellular space] ⇌ H+ [cytosol] + chromate [extracellular space]
   Genes: peg_2251

114. cytosine transport in via proton symport
   Cytosine [extracellular space] + H+ [extracellular space] ⇌ Cytosine [cytosol] + H+ [cytosol]
   Genes: peg_2555 or peg_3452 or peg_2706 or peg_1957 or peg_2714

115. Cobalamin uptake in via ABC transport, EC 3.6.3.33
   H2O [cytosol] + ATP [cytosol] + Vitamin B12r [extracellular space] → Vitamin B12r [cytosol] + H+ [cytosol] + ADP [cytosol] + Phosphate [cytosol]
   Genes: peg_275 and peg_5347

116. cadmium transport out via ABC system, EC 3.6.3.3, 3.6.3.46, 3.A.3.-.-
   Cd2+ [cytosol] + H2O [cytosol] + ATP [cytosol] → Cd2+ [extracellular space] + H+ [cytosol] + ADP [cytosol] + Phosphate [cytosol]
   Genes: peg_342 or peg_5180

117. butanesulfonate transport via ABC system
   butanesulfonate [extracellular space] + H2O [cytosol] + ATP [cytosol] → butanesulfonate [cytosol] + H+ [cytosol] + ADP [cytosol] + Phosphate [cytosol]
   Genes: peg_3911

118. calcium transport in/out via proton antiporter, EC 2.A.19.-.-
   Ca2+ [cytosol] + H+ [extracellular space] ⇌ H+ [cytosol] + Ca2+ [extracellular space]
   Genes: peg_356

119. Dipeptide transport via ABC system (ala-gln), EC 3.6.3.23, 3.A.1.5.-
   H2O [cytosol] + ATP [cytosol] + Ala-Gln [extracellular space] → Ala-Gln [cytosol] + H+ [cytosol] + ADP [cytosol] + Phosphate [cytosol]
   Genes: peg_870 or peg_872 or peg_2339 or peg_866 or peg_867 or peg_868 or peg_869 or peg_873 or peg_4290

120. Dipeptide transport via ABC system (ala-glu), EC 3.A.1.5.-
   H2O [cytosol] + ATP [cytosol] + ala-L-glu-L [extracellular space] → H+ [cytosol] + ADP [cytosol] + ala-L-glu-L [cytosol] + Phosphate [cytosol]
   Genes: peg_870 or peg_872 or peg_2339 or peg_866 or peg_867 or peg_868 or peg_869 or peg_873 or peg_4290

121. Dipeptide transport via ABC system (ala-gly), EC 3.6.3.23, 3.A.1.5.-
   L-alanylglycine [extracellular space] + H2O [cytosol] + ATP [cytosol] → H+ [cytosol] + ADP [cytosol] + L-alanylglycine [cytosol] + Phosphate [cytosol]
   Genes: peg_870 or peg_872 or peg_2339 or peg_866 or peg_867 or peg_868 or peg_869 or peg_873 or peg_4290

122. Dipeptide transport via ABC system (ala-his), EC 3.6.3.23, 3.A.1.5.-
   H2O [cytosol] + ATP [cytosol] + Ala-His [extracellular space] → H+ [cytosol] + ADP [cytosol] + Ala-His [cytosol] + Phosphate [cytosol]
   Genes: peg_870 or peg_872 or peg_2339 or peg_866 or peg_867 or peg_868 or peg_869 or peg_873 or peg_4290

123. TYRt6, EC 2.A.3.1.-
   H+ [extracellular space] + L-Tyrosine [extracellular space] ⇌ L-Tyrosine [cytosol] + H+ [cytosol]
   Genes: peg_1312

124. PHEt6, EC 2.A.3.1.-
   L-Phenylalanine [extracellular space] + H+ [extracellular space] ⇌ H+ [cytosol] + L-Phenylalanine [cytosol]
   Genes: peg_1312

125. Deoxyribose transport via ABC system, EC 3.6.3.17
   Thyminose [extracellular space] + H2O [cytosol] + ATP [cytosol] → H+ [cytosol] + ADP [cytosol] + Thyminose [cytosol] + Phosphate [cytosol]
   Genes: peg_2265 and peg_2262 and peg_2261 and peg_2260

126. SERt2, EC 2.A.42.-.-
   L-Serine [extracellular space] + H+ [extracellular space] ⇌ H+ [cytosol] + L-Serine [cytosol]
   Genes: peg_3325 or peg_976

127. Dipeptide transport via ABC system (ala-leu), EC 3.6.3.23, 3.A.1.5.-
   H2O [cytosol] + ATP [cytosol] + Ala-Leu [extracellular space] → H+ [cytosol] + ADP [cytosol] + Ala-Leu [cytosol] + Phosphate [cytosol]
   Genes: peg_870 or peg_872 or peg_2339 or peg_866 or peg_867 or peg_868 or peg_869 or peg_873 or peg_4290

128. Dipeptide transport via ABC system (ala-thr), EC 3.A.1.5.-
   ala-L-Thr-L [extracellular space] + H2O [cytosol] + ATP [cytosol] → H+ [cytosol] + ADP [cytosol] + ala-L-Thr-L [cytosol] + Phosphate [cytosol]
   Genes: peg_870 or peg_872 or peg_2339 or peg_866 or peg_867 or peg_868 or peg_869 or peg_873 or peg_4290

129. Dipeptide transport via ABC system (gly-asn), EC 3.A.1.5.-
   H2O [cytosol] + ATP [cytosol] + gly-asn-L [extracellular space] → gly-asn-L [cytosol] + H+ [cytosol] + ADP [cytosol] + Phosphate [cytosol]
   Genes: peg_870 or peg_872 or peg_2339 or peg_866 or peg_867 or peg_868 or peg_869 or peg_873 or peg_4290

130. LYSt3r
   L-Lysine [cytosol] + H+ [extracellular space] ⇌ H+ [cytosol] + L-Lysine [extracellular space]
   Genes: peg_2297 or peg_1357 or peg_4043 or peg_5417 or peg_2329

131. Dipeptide transport via ABC system (gly-gln), EC 3.6.3.23, 3.A.1.5.-
   H2O [cytosol] + ATP [cytosol] + Gly-Gln [extracellular space] → Gly-Gln [cytosol] + H+ [cytosol] + ADP [cytosol] + Phosphate [cytosol]
   Genes: peg_870 or peg_872 or peg_2339 or peg_866 or peg_867 or peg_868 or peg_869 or peg_873 or peg_4290

132. Dipeptide transport via ABC system (gly-asp), EC 3.6.3.23
   H2O [cytosol] + ATP [cytosol] + gly-asp-L [extracellular space] → H+ [cytosol] + ADP [cytosol] + gly-asp-L [cytosol] + Phosphate [cytosol]
   Genes: peg_870 or peg_872 or peg_2339 or peg_866 or peg_867 or peg_868 or peg_869 or peg_873 or peg_4290

133. Dipeptide transport via ABC system (gly-pro-L), EC 3.A.1.5.-
   gly-pro-L [extracellular space] + H2O [cytosol] + ATP [cytosol] → gly-pro-L [cytosol] + H+ [cytosol] + ADP [cytosol] + Phosphate [cytosol]
   Genes: peg_870 or peg_872 or peg_2339 or peg_866 or peg_867 or peg_868 or peg_869 or peg_873 or peg_4290

134. Dipeptide transport via ABC system (cgly), EC 3.6.3.23, 3.A.1.5.-
   H2O [cytosol] + ATP [cytosol] + Cys-Gly [extracellular space] → H+ [cytosol] + ADP [cytosol] + Cys-Gly [cytosol] + Phosphate [cytosol]
   Genes: peg_870 or peg_872 or peg_2339 or peg_866 or peg_867 or peg_868 or peg_869 or peg_873 or peg_4290

135. Dipeptide transport via ABC system (ala-asp), EC 3.6.3.23, 3.A.1.5.-
   ala-L-asp-L [extracellular space] + H2O [cytosol] + ATP [cytosol] → ala-L-asp-L [cytosol] + H+ [cytosol] + ADP [cytosol] + Phosphate [cytosol]
   Genes: peg_870 or peg_872 or peg_2339 or peg_866 or peg_867 or peg_868 or peg_869 or peg_873 or peg_4290

136. Dipeptide transport via ABC system (gly-glu)
   H2O [cytosol] + ATP [cytosol] + gly-glu-L [extracellular space] → gly-glu-L [cytosol] + H+ [cytosol] + ADP [cytosol] + Phosphate [cytosol]
   Genes: peg_870 or peg_872 or peg_2339 or peg_866 or peg_867 or peg_868 or peg_869 or peg_873 or peg_4290

137. Dipeptide transport via ABC system (gly-met), EC 3.6.3.23, 3.A.1.5.-
   H2O [cytosol] + ATP [cytosol] + Gly-Met [extracellular space] → H+ [cytosol] + ADP [cytosol] + Gly-Met [cytosol] + Phosphate [cytosol]
   Genes: peg_870 or peg_872 or peg_2339 or peg_866 or peg_867 or peg_868 or peg_869 or peg_873 or peg_4290

138. Dipeptide transport via ABC system (met-ala), EC 3.A.1.5.-
   H2O [cytosol] + ATP [cytosol] + met-L-ala-L [extracellular space] → met-L-ala-L [cytosol] + H+ [cytosol] + ADP [cytosol] + Phosphate [cytosol]
   Genes: peg_870 or peg_872 or peg_2339 or peg_866 or peg_867 or peg_868 or peg_869 or peg_873 or peg_4290

139. D-Ribose ABC transport, EC 3.6.3.17
   D-Ribose [extracellular space] + H2O [cytosol] + ATP [cytosol] → D-Ribose [cytosol] + H+ [cytosol] + ADP [cytosol] + Phosphate [cytosol]
   Genes: peg_2265 and peg_2262 and peg_2261 and peg_2260

140. D-ribose transport out via ABC system, EC 3.A.1.2.-
   D-Ribose [cytosol] + H2O [cytosol] + ATP [cytosol] → D-Ribose [extracellular space] + H+ [cytosol] + ADP [cytosol] + Phosphate [cytosol]
   Genes: peg_2265 and peg_2262 and peg_2261 and peg_2260

141. Copper transport via ABC system
   H2O [cytosol] + ATP [cytosol] + Cu2+ [extracellular space] → Cu2+ [cytosol] + H+ [cytosol] + ADP [cytosol] + Phosphate [cytosol]
   Genes: peg_342 or peg_2019 or peg_5180

142. Copper export via ATPase, EC 3.6.3.-, 3.6.3.4, 3.A.3.-.-
   Cu2+ [cytosol] + H2O [cytosol] + ATP [cytosol] → H+ [cytosol] + ADP [cytosol] + Cu2+ [extracellular space] + Phosphate [cytosol]
   Genes: peg_342 or peg_2019 or peg_5180

Subsystem: Transport